Taurine and hypotaurine metabolism in Clostridioides difficile 630
Subsystem of iCdJ794_metdraw (csbl/Jenior_CdifficileGENRE_2021), a genome-scale metabolic model of Clostridioides difficile 630. It holds 3 reactions and 5 genes.
The model file names no subsystems; reactions are grouped by the subsystem or pathway that their identifiers have in BiGG, VMH, KEGG or MetaCyc, so a group may be only a fragment of its pathway.

- H+ + L-Cysteate ⇌ Taurine + CO2 in the cytosol. 3-Sulfo-L-alanine carboxy-lyase (taurine-forming) (EC 4.1.1.-, 4.1.1.15, 4.1.1.29), encoded by 272563.8.peg.927.
- L-Arginine + Taurine ⇌ Taurocyamine + Ornithine in the cytosol. L-arginine:taurine amidinotransferase (EC 2.1.4.1), encoded by 272563.8.peg.2218 or 272563.8.peg.2446 or 272563.8.peg.3250.
- Acetylphosphate + ADP → Acetate + ATP in the cytosol. ATP:acetate phosphotransferase (EC 2.7.2.1, 2.7.2.15), encoded by 272563.8.peg.1233.